Energy Production and Conversion in an organism or community that the file does not name
Subsystem of SRR9220644.asm1 (Gibbons-Lab/2021_microbiome_course_data), a genome-scale metabolic model of an organism or community that the file does not name. It holds 5 reactions and 6 genes.
The model file names no subsystems; reactions are grouped by the subsystem or pathway that their identifiers have in BiGG, VMH, KEGG or MetaCyc, so a group may be only a fragment of its pathway.

1. Salicin 6-phosphate glucohydrolase
   H2O + Salicin 6-phosphate <=> 2-(Hydroxymethyl)phenol + Beta D glucose 6 phosphate  (cytosol)
   Genes: k141_25_15

2. Acetolactate synthase, EC 2.2.1.6
   H+ + Pyruvate + Thiamine diphosphate => CO2 + Hydroxy ethyl Thiamin diphosphate  (cytosol)
   Genes: k141_154_55 and k141_154_56

3. Glyceraldehyde-3-phosphate dehydrogenase
   Glyceraldehyde 3-phosphate + NAD+ + Phosphate => 3-Phospho-D-glyceroyl phosphate + NADH + H+  (cytosol)
   Genes: k141_167_24

4. Phosphofructokinase (s7p)
   ATP + Sedoheptulose 7-phosphate => ADP + Sedoheptulose 1,7-bisphosphate + H+  (cytosol)
   Genes: k141_18_2

5. Pyruvate:menaquinone oxidoreductase
   H2O + Menaquinone 7 + Pyruvate => Acetate + CO2 + Menaquinol 7  (cytosol)
   Genes: k141_8_5

Genes: k141_25_15, k141_154_55, k141_154_56, k141_167_24, k141_18_2, k141_8_5